Protocatechuate branch of beta-ketoadipate pathway in Burkholderia cepacia
Subsystem of Burkholderia_cepacia_R1808_SEED_model (yw595/SEED), a genome-scale metabolic model of Burkholderia cepacia. It holds 4 reactions and 8 genes.

1. 4-Carboxymuconolactone carboxy-lyase, EC 4.1.1.44
   H+ + 4-Carboxymuconolactone → CO2 + 3-oxoadipate-enol-lactone  (cytosol)
   Genes: (peg.1363) or (peg.2642) or (peg.3048) or (peg.3616)

2. Protocatechuate:oxygen 3,4-oxidoreductase (decyclizing), EC 1.13.11.3
   O2 + Protocatechuate → 2 H+ + 3-Carboxy-cis,cis-muconate  (cytosol)
   Genes: (peg.3225) or (peg.3226)

3. 2-Carboxy-2,5-dihydro-5-oxofuran-2-acetate lyase (decyclizing), EC 5.5.1.2
   4-Carboxymuconolactone ⇌ H+ + 3-Carboxy-cis,cis-muconate  (cytosol)
   Genes: peg.3614

4. Succinyl-CoA:acetyl-CoA C-acyltransferase, EC 2.3.1.16
   Acetyl-CoA + Succinyl-CoA ⇌ CoA + 3-Oxoadipyl-CoA  (cytosol)
   Genes: peg.2010